Glycerophospholipid metabolism in Gardnerella vaginalis JCP8066
Subsystem of 1261064.4 (emmamglass/Gardnerella_Pangenome), a genome-scale metabolic model of Gardnerella vaginalis JCP8066. It holds 6 reactions and 5 genes.
The model file names no subsystems; reactions are grouped by the subsystem or pathway that their identifiers have in BiGG, VMH, KEGG or MetaCyc, so a group may be only a fragment of its pathway.
Gene identifiers with a prefix, such as gvg:HMPREF0421_20811, appear to be sequence matches in KEGG and can belong to other species.

reaction | equation | compartment | EC | gene rule | PMID
CTP:phosphatidate cytidyltransferase | CTP + 1,2-diacyl-sn-glycerol 3-phosphate <=> PPi + CDP-diacylglycerol | cytosol | 2.7.7.41 | gvg:HMPREF0421_20811 | -
CDPdiacylglycerol:sn-glycerol-3-phosphate 3-phosphatidyltransferase | CDP-diacylglycerol + Glycerol-3-phosphate <=> Phosphatidylglycerophosphate + CMP + H+ | cytosol | 2.7.8.5 | gvg:HMPREF0421_20870 or gvh:HMPREF9231_0710 | -
Cdp-Diacylglycerol:Phosphatidylglycerol 3-Phosphatidyltransferase | CDP-diacylglycerol + Phosphatidylglycerol <=> Cardiolipin + CMP + H+ | cytosol | 2.7.8.- | gvg:HMPREF0421_20814 | -
1.1.1.8-RXN | NAD + Glycerol-3-phosphate <=> NADH + H+ + Glycerone-phosphate | cytosol | 1.1.1.8, 1.1.1.94 | gvh:HMPREF9231_1244 | -
Glycerol-3-Phosphate Dehydrogenase (Nad(P)+)-(Nadp) | NADP + Glycerol-3-phosphate <=> NADPH + H+ + Glycerone-phosphate | cytosol | 1.1.1.94 | gvh:HMPREF9231_1244 | -
2,3-bis-(O-phytanyl)-sn-glycerol 1-phosphate:acceptor oxidoreductase | A + (2S)-2,3-bis{[(3R,7R,11R)-3,7,11,15-tetramethylhexadecyl]oxy}propyl phosphate <=> 2,3-Bis-O-(geranylgeranyl)glycerol 1-phosphate + AH2 | cytosol | 1.3.99.34 | - | -

Genes: gvg:HMPREF0421_20870, gvh:HMPREF9231_0710, gvg:HMPREF0421_20811, gvh:HMPREF9231_1244, gvg:HMPREF0421_20814